AGORA2 Escherichia coli UM146: Bile acid metabolism
Organism: Escherichia coli UM146
3 reactions.

reaction | equation | compartment | EC | gene rule | PMID
7AHSDH: 7-alpha-hydroxysteroid dehydrogenase | Cholate + NAD+ ⇌ 3alpha,12alpha-Dihydroxy-7-oxo-5beta-cholanate + H+ + NADH | cytosol | - | - | -
7AHSDHepp: 7-alpha hydroxysteroid dehydrogenase, NAD+ dependent, cholate specific, periplasmatic | Cholate [periplasm] + NAD+ [cytosol] ⇌ 3alpha,12alpha-Dihydroxy-7-oxo-5beta-cholanate [periplasm] + H+ [cytosol] + NADH [cytosol] | several | - | - | -
CDCA7aHSDHepp: 7-alpha hydroxysteroid dehydrogenase, NAD+ dependent, chenodeoxycholate specific, periplasmatic | chenodeoxycholate [periplasm] + NAD+ [cytosol] ⇌ 7-Dehydrochenodeoxycholate [periplasm] + H+ [cytosol] + NADH [cytosol] | several | - | - | -